# Biosynthesis of various plant secondary metabolites - Rhodococcus opacus B4
KEGG pathway rop00999
Organism: Rhodococcus opacus B4 (Prokaryotes > Bacteria > Actinomycetota > Rhodococcus)
Projected from a reference pathway through KEGG orthologs, so not all of it need apply to this organism.
Class: Metabolism > Biosynthesis of other secondary metabolites

## Reactions
L-Methionine => S-Adenosyl-L-methionine. Orthophosphate + Diphosphate + S-Adenosyl-L-methionine <=> ATP + L-Methionine + H2O (R00177, EC 2.5.1.6). Catalysed by S-adenosylmethionine synthetase: metK (ROP_69390).
cis-beta-D-Glucosyl-2-hydroxycinnamate => cis-2-Hydroxycinnamate. cis-beta-D-Glucosyl-2-hydroxycinnamate + H2O <=> cis-2-Hydroxycinnamate + D-Glucose (R04998, EC 3.2.1.21). Catalysed by beta-glucosidase: ROP_07590.
